Glycerophospholipid metabolism in Acinetobacter baumannii ABIsac ColiR (part 2 of 2)
Subsystem of AGORA2 Acinetobacter baumannii ABIsac ColiR, a genome-scale metabolic model of Acinetobacter baumannii ABIsac ColiR, version 2.01. It holds 182 reactions and 24 genes.

96. isotetradecanoyl-phosphatidate cytidylyltransferase (DASYNI14), EC 2.7.7.41
   CTP + H+ + 1,2-diisotetradecanoyl-sn-glycerol 3-phosphate (12-methyl-tridecanoyl, iso-C14) => CDP-1,2-diisotetradecanoylglycerol (12-methyl-tridecanoyl, iso-C14) + Diphosphate  (cytosol)
   Genes: BN50_RS10845

97. isotetradecanoyl-CDPdiacylglycerolsn-glycerol-3-phosphate 3-phosphatidyltransferase (PGSAI14), EC 2.7.8.5
   CDP-1,2-diisotetradecanoylglycerol (12-methyl-tridecanoyl, iso-C14) + Glycerol 3-phosphate => CMP + H+ + Phosphatidylglycerophosphate (12-methyltridecanoyl, iso-C14)  (cytosol)
   Genes: BN50_RS01780

98. isotetradecanoyl-Phosphatidylglycerophosphate phosphohydrolase (PGPPI14), EC 3.1.3.27
   H2O + Phosphatidylglycerophosphate (12-methyltridecanoyl, iso-C14) => Phosphatidylglycerol (12-methyltridecanoyl, iso-C14) + phosphate  (cytosol)
   Genes: BN50_RS18040

99. isotetradecanoyl-CDPdiacylglycerol-serine O-phosphatidyltransferase (PSSAI14), EC 2.7.8.8
   CDP-1,2-diisotetradecanoylglycerol (12-methyl-tridecanoyl, iso-C14) + L-serine => CMP + H+ + Phosphatidylserine (12-methyl-tridecanoyl, iso-C14)  (cytosol)
   Genes: BN50_RS16075

100. isotetradecanoyl-phosphatidylserine decarboxylase (PSDI14), EC 4.1.1.65
   H+ + Phosphatidylserine (12-methyl-tridecanoyl, iso-C14) => CO2 + Phosphatidylethanolamine (12-methyl-tridecanoyl, iso-C14)  (cytosol)
   Genes: BN50_RS17970

101. isopentadecanoyl-glycerol-3-phosphate O-acyltransferase (G3PATI15), EC 2.3.1.15
   Glycerol 3-phosphate + H+ + fa3coa,Iso-C15:0 CoA Isopentadecanoyl-CoA => 1-isopentadecanoyl-sn-glycerol 3-phosphate (13-methyl-tetradecanoyl, iso-C15) + CoA  (cytosol)
   Genes: BN50_RS16465

102. isopentadecanoyl-1-acylglycerol-3-phosphate O-acyltransferase (ACOAAGPATI15), EC 2.3.1.51
   1-isopentadecanoyl-sn-glycerol 3-phosphate (13-methyl-tetradecanoyl, iso-C15) + fa3coa,Iso-C15:0 CoA Isopentadecanoyl-CoA => CoA + H+ + 1,2-diisopentadecanoyl-sn-glycerol 3-phosphate (13-methyl-tetradecanoyl, iso-C15)  (cytosol)
   Genes: BN50_RS15930 or BN50_RS14975

103. isopentadecanoyl-phosphatidate cytidylyltransferase (DASYNI15), EC 2.7.7.41
   CTP + H+ + 1,2-diisopentadecanoyl-sn-glycerol 3-phosphate (13-methyl-tetradecanoyl, iso-C15) => CDP-1,2-diisopentadecanoylglycerol (13-methyl-tetradecanoyl, iso-C15) + Diphosphate  (cytosol)
   Genes: BN50_RS10845

104. isopentadecanoyl-CDPdiacylglycerolsn-glycerol-3-phosphate 3-phosphatidyltransferase (PGSAI15), EC 2.7.8.5
   CDP-1,2-diisopentadecanoylglycerol (13-methyl-tetradecanoyl, iso-C15) + Glycerol 3-phosphate => CMP + H+ + Phosphatidylglycerophosphate (13-methyltetradecanoyl, iso-C15)  (cytosol)
   Genes: BN50_RS01780

105. isopentadecanoyl-Phosphatidylglycerophosphate phosphohydrolase (PGPPI15), EC 3.1.3.27
   H2O + Phosphatidylglycerophosphate (13-methyltetradecanoyl, iso-C15) => Phosphatidylglycerol (13-methyltetradecanoyl, iso-C15) + phosphate  (cytosol)
   Genes: BN50_RS18040

106. isopentadecanoyl-CDPdiacylglycerol-serine O-phosphatidyltransferase (PSSAI15), EC 2.7.8.8
   CDP-1,2-diisopentadecanoylglycerol (13-methyl-tetradecanoyl, iso-C15) + L-serine => CMP + H+ + Phosphatidylserine (13-methyl-tetradecanoyl, iso-C15)  (cytosol)
   Genes: BN50_RS16075

107. isopentadecanoyl-phosphatidylserine decarboxylase (PSDI15), EC 4.1.1.65
   H+ + Phosphatidylserine (13-methyl-tetradecanoyl, iso-C15) => CO2 + Phosphatidylethanolamine (13-methyl-tetradecanoyl, iso-C15)  (cytosol)
   Genes: BN50_RS17970

108. isohexadecanoyl-glycerol-3-phosphate O-acyltransferase (G3PATI16), EC 2.3.1.15
   Glycerol 3-phosphate + H+ + fa6coa,Iso-C16:0 CoA Isohexadecanoyl-CoA => 1-isohexadecanoyl-sn-glycerol 3-phosphate (14-methyl-pentadecanoyl, iso-C16) + CoA  (cytosol)
   Genes: BN50_RS16465

109. isohexadecanoyl-1-acylglycerol-3-phosphate O-acyltransferase (ACOAAGPATI16), EC 2.3.1.51
   1-isohexadecanoyl-sn-glycerol 3-phosphate (14-methyl-pentadecanoyl, iso-C16) + fa6coa,Iso-C16:0 CoA Isohexadecanoyl-CoA => CoA + H+ + 1,2-diisohexadecanoyl-sn-glycerol 3-phosphate (14-methyl-pentadecanoyl, iso-C16)  (cytosol)
   Genes: BN50_RS14975 or BN50_RS15930

110. isohexadecanoyl-phosphatidate cytidylyltransferase (DASYNI16), EC 2.7.7.41
   CTP + H+ + 1,2-diisohexadecanoyl-sn-glycerol 3-phosphate (14-methyl-pentadecanoyl, iso-C16) => CDP-1,2-diisohexadecanoylglycerol (14-methyl-pentadecanoyl, iso-C16) + Diphosphate  (cytosol)
   Genes: BN50_RS10845

111. isohexadecanoyl-CDPdiacylglycerolsn-glycerol-3-phosphate 3-phosphatidyltransferase (PGSAI16), EC 2.7.8.5
   CDP-1,2-diisohexadecanoylglycerol (14-methyl-pentadecanoyl, iso-C16) + Glycerol 3-phosphate => CMP + H+ + Phosphatidylglycerophosphate (14-methylpentadecanoyl, iso-C16)  (cytosol)
   Genes: BN50_RS01780

112. isohexadecanoyl-Phosphatidylglycerophosphate phosphohydrolase (PGPPI16), EC 3.1.3.27
   H2O + Phosphatidylglycerophosphate (14-methylpentadecanoyl, iso-C16) => Phosphatidylglycerol (14-methylpentadecanoyl, iso-C16) + phosphate  (cytosol)
   Genes: BN50_RS18040

113. isohexadecanoyl-CDPdiacylglycerol-serine O-phosphatidyltransferase (PSSAI16), EC 2.7.8.8
   CDP-1,2-diisohexadecanoylglycerol (14-methyl-pentadecanoyl, iso-C16) + L-serine => CMP + H+ + Phosphatidylserine (14-methyl-pentadecanoyl, iso-C16)  (cytosol)
   Genes: BN50_RS16075

114. isohexadecanoyl-phosphatidylserine decarboxylase (PSDI16), EC 4.1.1.65
   H+ + Phosphatidylserine (14-methyl-pentadecanoyl, iso-C16) => CO2 + Phosphatidylethanolamine (14-methyl-pentadecanoyl, iso-C16)  (cytosol)
   Genes: BN50_RS17970

115. isoheptadecanoyl-glycerol-3-phosphate O-acyltransferase (G3PATI17), EC 2.3.1.15
   Glycerol 3-phosphate + fa11coa, Iso-C17:0 CoA Isoheptadecanoyl-CoA => 1-isoheptadecanoyl-sn-glycerol 3-phosphate (15-methyl-hexadecanoyl, iso-C17) + CoA  (cytosol)
   Genes: BN50_RS16465

116. isoheptadecanoyl-1-acylglycerol-3-phosphate O-acyltransferase (ACOAAGPATI17), EC 2.3.1.51
   1-isoheptadecanoyl-sn-glycerol 3-phosphate (15-methyl-hexadecanoyl, iso-C17) + fa11coa, Iso-C17:0 CoA Isoheptadecanoyl-CoA => CoA + 1,2-diisoheptadecanoyl-sn-glycerol 3-phosphate (15-methyl-hexadecanoyl, iso-C17)  (cytosol)
   Genes: BN50_RS14975 or BN50_RS15930

117. isoheptadecanoyl-phosphatidate cytidylyltransferase (DASYNI17), EC 2.7.7.41
   CTP + H+ + 1,2-diisoheptadecanoyl-sn-glycerol 3-phosphate (15-methyl-hexadecanoyl, iso-C17) => CDP-1,2-diisoheptadecanoylglycerol (15-methyl-hexadecanoyl, iso-C17) + Diphosphate  (cytosol)
   Genes: BN50_RS10845

118. isoheptadecanoyl-CDPdiacylglycerolsn-glycerol-3-phosphate 3-phosphatidyltransferase (PGSAI17), EC 2.7.8.5
   CDP-1,2-diisoheptadecanoylglycerol (15-methyl-hexadecanoyl, iso-C17) + Glycerol 3-phosphate => CMP + H+ + Phosphatidylglycerophosphate (15-methyl-hexadecanoyl, iso-C17)  (cytosol)
   Genes: BN50_RS01780

119. isoheptadecanoyl-Phosphatidylglycerophosphate phosphohydrolase (PGPPI17), EC 3.1.3.27
   H2O + Phosphatidylglycerophosphate (15-methyl-hexadecanoyl, iso-C17) => Phosphatidylglycerol (15-methyl-hexadecanoyl, iso-C17) + phosphate  (cytosol)
   Genes: BN50_RS18040

120. isoheptadecanoyl-CDPdiacylglycerol-serine O-phosphatidyltransferase (PSSAI17), EC 2.7.8.8
   CDP-1,2-diisoheptadecanoylglycerol (15-methyl-hexadecanoyl, iso-C17) + L-serine => CMP + H+ + Phosphatidylserine (15-methyl-hexadecanoyl, iso-C17)  (cytosol)
   Genes: BN50_RS16075

121. isoheptadecanoyl-phosphatidylserine decarboxylase (PSDI17), EC 4.1.1.65
   H+ + Phosphatidylserine (15-methyl-hexadecanoyl, iso-C17) => CO2 + Phosphatidylethanolamine (15-methyl-hexadecanoyl, iso-C17)  (cytosol)
   Genes: BN50_RS17970

122. Glycerol-3-Phosphate Dehydrogenase (NAD) (G3PD1), EC 1.1.1.94
   Glycerol 3-phosphate + NAD+ <=> Dihydroxyacetone phosphate + H+ + NADH  (cytosol)
   Genes: BN50_RS12410

123. Alkaline Phosphatase (ALKP), EC 3.1.3.1
   Dihydroxyacetone phosphate + H2O => glycerone + phosphate  (cytosol)
   Genes: BN50_RS02545

124. glycerol-3-phosphate dehydrogenase (NADP) (G3PD2), EC 1.1.1.94
   Glycerol 3-phosphate + NADP+ => Dihydroxyacetone phosphate + H+ + NADPH  (cytosol)
   Genes: BN50_RS12410

125. glycerol-3-phosphate dehydrogenase (ubiquinone-8) (G3PD5), EC 1.1.99.5
   Glycerol 3-phosphate + Ubiquinone-8 => Dihydroxyacetone phosphate + Ubiquinol-8  (cytosol)
   Genes: BN50_RS14520

126. glycerol-3-phosphate dehydrogenase (menaquinone-8) (G3PD6), EC 1.1.99.5
   Glycerol 3-phosphate + Menaquinone 8 => Dihydroxyacetone phosphate + Menaquinol 8  (cytosol)
   Genes: BN50_RS14520

127. glycerol-3-phosphate dehydrogenase (demethylmenaquinone-8) (G3PD7), EC 1.1.99.5
   2-Demethylmenaquinone 8 + Glycerol 3-phosphate => 2-Demethylmenaquinol 8 + Dihydroxyacetone phosphate  (cytosol)
   Genes: BN50_RS14520

128. glycerol 3 phosphate dehydrogenase FAD irreversible (G3PD8i)
   FAD + Glycerol 3-phosphate => Dihydroxyacetone phosphate + FADH2  (cytosol)
   Genes: BN50_RS14520

129. Phosphatidylserine syntase (n-C14:0) (PSSA140), EC 2.7.8.8
   CDP-1,2-ditetradecanoylglycerol + L-serine => CMP + H+ + phosphatidylserine (ditetradecanoyl, n-C14:0)  (cytosol)
   Genes: BN50_RS16075

130. Phosphatidylserine decarboxylase (n-C14:0) (PSD140), EC 4.1.1.65
   H+ + phosphatidylserine (ditetradecanoyl, n-C14:0) => CO2 + phosphatidylethanolamine (ditetradecanoyl, n-C14:0)  (cytosol)
   Genes: BN50_RS17970

131. 6-carboxyhexanoate-CoA ligase (CHCOAL), EC 6.2.1.14
   ATP + CoA + Pimelate => AMP + Pimeloyl-CoA + Diphosphate  (cytosol)

132. diacylglycerol kinase (n-C12:0) (DAGK120), EC 2.7.1.107
   1,2-Diacyl-sn-glycerol (didodecanoyl, n-C12:0) + ATP => ADP + H+ + 1,2-didodecanoyl-sn-glycerol 3-phosphate  (cytosol)
   Genes: BN50_RS14485

133. diacylglycerol kinase (n-C14:0) (DAGK140), EC 2.7.1.107
   1,2-Diacyl-sn-glycerol (ditetradecanoyl, n-C14:0) + ATP => ADP + H+ + 1,2-ditetradecanoyl-sn-glycerol 3-phosphate  (cytosol)
   Genes: BN50_RS14485

134. diacylglycerol kinase (n-C14:1) (DAGK141), EC 2.7.1.107
   1,2-Diacyl-sn-glycerol (ditetradec-7-enoyl, n-C14:1) + ATP => ADP + H+ + 1,2-ditetradec-7-enoyl-sn-glycerol 3-phosphate  (cytosol)
   Genes: BN50_RS14485

135. diacylglycerol kinase (n-C16:0) (DAGK160), EC 2.7.1.107
   1,2-Diacyl-sn-glycerol (dihexadecanoyl, n-C16:0) + ATP => ADP + H+ + 1,2-dihexadecanoyl-sn-glycerol 3-phosphate  (cytosol)
   Genes: BN50_RS14485

136. diacylglycerol kinase (n-C16:1) (DAGK161), EC 2.7.1.107
   1,2-Diacyl-sn-glycerol (dihexadec-9-enoyl, n-C16:1) + ATP => ADP + H+ + 1,2-dihexadec-9-enoyl-sn-glycerol 3-phosphate  (cytosol)
   Genes: BN50_RS14485

137. diacylglycerol kinase (n-C18:0) (DAGK180), EC 2.7.1.107
   1,2-Diacyl-sn-glycerol (dioctadecanoyl, n-C18:0) + ATP => ADP + H+ + 1,2-dioctadecanoyl-sn-glycerol 3-phosphate  (cytosol)
   Genes: BN50_RS14485

138. diacylglycerol kinase (n-C18:1) (DAGK181), EC 2.7.1.107
   1,2-Diacyl-sn-glycerol (dioctadec-11-enoyl, n-C18:1) + ATP => ADP + H+ + 1,2-dioctadec-11-enoyl-sn-glycerol 3-phosphate  (cytosol)
   Genes: BN50_RS14485

139. Glycerophosphodiester Phosphodiesterase (Glycerophosphocholine) (GPDDA1), EC 3.1.4.2, 3.1.4.46
   sn-Glycero-3-phosphocholine + H2O => Choline + Glycerol 3-phosphate + H+  (cytosol)
   Genes: BN50_RS01105 or BN50_RS15615 or BN50_RS14475

140. anteisoheptadecanoyl-Diacylglycerol kinase (IAHDGK), EC 2.7.1.107
   1,2-Dianteisoheptadecanoyl-sn-glycerol + ATP => ADP + H+ + 1,2-dianteisoheptadecanoyl-sn-glycerol 3-phosphate (14-methyl-hexadecanoyl, anteiso-C17)  (cytosol)
   Genes: BN50_RS14485

141. anteisopentadecanoyl-Diacylglycerol kinase (IAPDGK), EC 2.7.1.107
   1,2-Dianteisopentadecanoyl-sn-glycerol + ATP => ADP + H+ + 1,2-dianteisopentadecanoyl-sn-glycerol 3-phosphate (12-methyl-tetradecanoyl, anteiso-C15)  (cytosol)
   Genes: BN50_RS14485

142. isoheptadecanoyl-Diacylglycerol kinase (IHDGK), EC 2.7.1.107
   1,2-Diisoheptadecanoyl-sn-glycerol + ATP => ADP + H+ + 1,2-diisoheptadecanoyl-sn-glycerol 3-phosphate (15-methyl-hexadecanoyl, iso-C17)  (cytosol)
   Genes: BN50_RS14485

143. isohexadecanoyl-Diacylglycerol kinase (IHXDGK), EC 2.7.1.107
   1,2-Diisohexadecanoyl-sn-glycerol + ATP => ADP + H+ + 1,2-diisohexadecanoyl-sn-glycerol 3-phosphate (14-methyl-pentadecanoyl, iso-C16)  (cytosol)
   Genes: BN50_RS14485

144. isopentadecanoyl-Diacylglycerol kinase (IPDGK), EC 2.7.1.107
   1,2-Diisopentadecanoyl-sn-glycerol + ATP => ADP + H+ + 1,2-diisopentadecanoyl-sn-glycerol 3-phosphate (13-methyl-tetradecanoyl, iso-C15)  (cytosol)
   Genes: BN50_RS14485

145. isotetradecanoyl-Diacylglycerol kinase (ITDGK), EC 2.7.1.107
   1,2-Diisotetradecanoyl-sn-glycerol + ATP => ADP + H+ + 1,2-diisotetradecanoyl-sn-glycerol 3-phosphate (12-methyl-tridecanoyl, iso-C14)  (cytosol)
   Genes: BN50_RS14485

146. Lysophospholipase L1 (2-acylglycerophosphoethanolamine, n-C12:0) (LPLIPAL1E120), EC 3.1.1.5
   1-Acyl-sn-glycero-3-phosphoethanolamine (n-C12:0) + H2O => laurate + sn-Glycero-3-phosphoethanolamine + H+  (cytosol)
   Genes: BN50_RS12875 or BN50_RS12665 or BN50_RS11315 or BN50_RS11595

147. Glycerophosphodiester phosphodiesterase (Glycerophosphoethanolamine) (GPDDA2), EC 3.1.4.46
   sn-Glycero-3-phosphoethanolamine + H2O => Ethanolamine + Glycerol 3-phosphate + H+  (cytosol)
   Genes: BN50_RS14475 or BN50_RS01105 or BN50_RS15615

148. Lysophospholipase L1 (2-acylglycerophosphoethanolamine, n-C14:0) (LPLIPAL1E140), EC 3.1.1.5
   1-Acyl-sn-glycero-3-phosphoethanolamine (n-C14:0) + H2O => sn-Glycero-3-phosphoethanolamine + H+ + tetradecanoate (n-C14:0)  (cytosol)
   Genes: BN50_RS12875 or BN50_RS11315 or BN50_RS12665 or BN50_RS11595

149. Lysophospholipase L1 (2-acylglycerophosphoethanolamine, n-C14:1) (LPLIPAL1E141), EC 3.1.1.5
   1-Acyl-sn-glycero-3-phosphoethanolamine (n-C14:1) + H2O => sn-Glycero-3-phosphoethanolamine + H+ + tetradecenoate (n-C14:1)  (cytosol)
   Genes: BN50_RS11595 or BN50_RS12875 or BN50_RS11315 or BN50_RS12665

150. Lysophospholipase L1 (2-acylglycerophosphoethanolamine, n-C16:0) (LPLIPAL1E160), EC 3.1.1.5
   1-Acyl-sn-glycero-3-phosphoethanolamine (n-C16:0) + H2O => sn-Glycero-3-phosphoethanolamine + H+ + Hexadecanoate (n-C16:0)  (cytosol)
   Genes: BN50_RS11595 or BN50_RS11315 or BN50_RS12665 or BN50_RS12875

151. Lysophospholipase L1 (2-acylglycerophosphoethanolamine, n-C16:1) (LPLIPAL1E161), EC 3.1.1.5
   1-Acyl-sn-glycero-3-phosphoethanolamine (n-C16:1) + H2O => sn-Glycero-3-phosphoethanolamine + H+ + Hexadecenoate (n-C16:1)  (cytosol)
   Genes: BN50_RS11315 or BN50_RS12665 or BN50_RS12875 or BN50_RS11595

152. Lysophospholipase L1 (2-acylglycerophosphoethanolamine, n-C18:0) (LPLIPAL1E180), EC 3.1.1.5
   1-Acyl-sn-glycero-3-phosphoethanolamine (n-C18:0) + H2O => sn-Glycero-3-phosphoethanolamine + H+ + octadecanoate (n-C18:0)  (cytosol)
   Genes: BN50_RS11595 or BN50_RS12665 or BN50_RS11315 or BN50_RS12875

153. Lysophospholipase L1 (2-acylglycerophosphoethanolamine, n-C18:1) (LPLIPAL1E181), EC 3.1.1.5
   1-Acyl-sn-glycero-3-phosphoethanolamine (n-C18:1) + H2O => sn-Glycero-3-phosphoethanolamine + H+ + octadecenoate (n-C18:1)  (cytosol)
   Genes: BN50_RS11595 or BN50_RS12875 or BN50_RS12665 or BN50_RS11315

154. Lysophospholipase L1 (2-acylglycerophosphoglycerol, n-C12:0) (LPLIPAL1G120), EC 3.1.1.5
   1-Acyl-sn-glycero-3-phosphoglycerol (n-C12:0) + H2O => laurate + Glycerophosphoglycerol + H+  (cytosol)
   Genes: BN50_RS11595 or BN50_RS11315 or BN50_RS12665 or BN50_RS12875

155. Glycerophosphodiester phosphodiesterase (Glycerophosphoglycerol) (GPDDA4), EC 3.1.4.46
   Glycerophosphoglycerol + H2O => Glycerol 3-phosphate + Glycerol + H+  (cytosol)
   Genes: BN50_RS01105 or BN50_RS15615 or BN50_RS14475

156. Lysophospholipase L1 (2-acylglycerophosphoglycerol, n-C14:0) (LPLIPAL1G140), EC 3.1.1.5
   1-Acyl-sn-glycero-3-phosphoglycerol (n-C14:0) + H2O => Glycerophosphoglycerol + H+ + tetradecanoate (n-C14:0)  (cytosol)
   Genes: BN50_RS11595 or BN50_RS12665 or BN50_RS11315 or BN50_RS12875

157. Lysophospholipase L1 (2-acylglycerophosphoglycerol, n-C14:1) (LPLIPAL1G141), EC 3.1.1.5
   1-Acyl-sn-glycero-3-phosphoglycerol (n-C14:1) + H2O => Glycerophosphoglycerol + H+ + tetradecenoate (n-C14:1)  (cytosol)
   Genes: BN50_RS11595 or BN50_RS11315 or BN50_RS12665 or BN50_RS12875

158. Lysophospholipase L1 (2-acylglycerophosphoglycerol, n-C16:0) (LPLIPAL1G160), EC 3.1.1.5
   1-Acyl-sn-glycero-3-phosphoglycerol (n-C16:0) + H2O => Glycerophosphoglycerol + H+ + Hexadecanoate (n-C16:0)  (cytosol)
   Genes: BN50_RS11595 or BN50_RS12875 or BN50_RS11315 or BN50_RS12665

159. Lysophospholipase L1 (2-acylglycerophosphoglycerol, n-C16:1) (LPLIPAL1G161), EC 3.1.1.5
   1-Acyl-sn-glycero-3-phosphoglycerol (n-C16:1) + H2O => Glycerophosphoglycerol + H+ + Hexadecenoate (n-C16:1)  (cytosol)
   Genes: BN50_RS11595 or BN50_RS12665 or BN50_RS11315 or BN50_RS12875

160. Lysophospholipase L1 (2-acylglycerophosphoglycerol, n-C18:0) (LPLIPAL1G180), EC 3.1.1.5
   1-Acyl-sn-glycero-3-phosphoglycerol (n-C18:0) + H2O => Glycerophosphoglycerol + H+ + octadecanoate (n-C18:0)  (cytosol)
   Genes: BN50_RS11315 or BN50_RS12665 or BN50_RS12875 or BN50_RS11595

161. Lysophospholipase L1 (2-acylglycerophosphoglycerol, n-C18:1) (LPLIPAL1G181), EC 3.1.1.5
   1-Acyl-sn-glycero-3-phosphoglycerol (n-C18:1) + H2O => Glycerophosphoglycerol + H+ + octadecenoate (n-C18:1)  (cytosol)
   Genes: BN50_RS11595 or BN50_RS12875 or BN50_RS11315 or BN50_RS12665

162. Lysophospholipase L2 (2-acylglycerophosphotidate, n-C12:0) (LPLIPAL2A120), EC 3.1.1.5
   2-dodecanoyl-sn-glycerol 3-phosphate + H2O => laurate + Glycerol 3-phosphate + 2 H+  (cytosol)
   Genes: BN50_RS11595 or BN50_RS12875 or BN50_RS11315 or BN50_RS12665

163. Lysophospholipase L2 (2-acylglycerophosphotidate, n-C14:0) (LPLIPAL2A140), EC 3.1.1.5
   2-tetradecanoyl-sn-glycerol 3-phosphate + H2O => Glycerol 3-phosphate + 2 H+ + tetradecanoate (n-C14:0)  (cytosol)
   Genes: BN50_RS12875 or BN50_RS11315 or BN50_RS12665 or BN50_RS11595

164. Lysophospholipase L2 (2-acylglycerophosphotidate, n-C14:1) (LPLIPAL2A141), EC 3.1.1.5
   2-tetradec-7-enoyl-sn-glycerol 3-phosphate + H2O => Glycerol 3-phosphate + 2 H+ + tetradecenoate (n-C14:1)  (cytosol)
   Genes: BN50_RS11595 or BN50_RS12665 or BN50_RS11315 or BN50_RS12875

165. Lysophospholipase L2 (2-acylglycerophosphotidate, n-C16:0) (LPLIPAL2A160), EC 3.1.1.5
   2-hexadecanoyl-sn-glycerol 3-phosphate + H2O => Glycerol 3-phosphate + 2 H+ + Hexadecanoate (n-C16:0)  (cytosol)
   Genes: BN50_RS12665 or BN50_RS11315 or BN50_RS12875 or BN50_RS11595

166. Lysophospholipase L2 (2-acylglycerophosphotidate, n-C16:1) (LPLIPAL2A161), EC 3.1.1.5
   2-hexadec-9-enoyl-sn-glycerol 3-phosphate + H2O => Glycerol 3-phosphate + 2 H+ + Hexadecenoate (n-C16:1)  (cytosol)
   Genes: BN50_RS11595 or BN50_RS11315 or BN50_RS12665 or BN50_RS12875

167. Lysophospholipase L2 (2-acylglycerophosphotidate, n-C18:0) (LPLIPAL2A180), EC 3.1.1.5
   2-octadecanoyl-sn-glycerol 3-phosphate + H2O => Glycerol 3-phosphate + 2 H+ + octadecanoate (n-C18:0)  (cytosol)
   Genes: BN50_RS12875 or BN50_RS11315 or BN50_RS12665 or BN50_RS11595

168. Lysophospholipase L2 (2-acylglycerophosphotidate, n-C18:1) (LPLIPAL2A181), EC 3.1.1.5
   2-octadec-11-enoyl-sn-glycerol 3-phosphate + H2O => Glycerol 3-phosphate + 2 H+ + octadecenoate (n-C18:1)  (cytosol)
   Genes: BN50_RS12875 or BN50_RS12665 or BN50_RS11315 or BN50_RS11595

169. Lysophospholipase L2 (2-acylglycerophosphoethanolamine, n-C12:0) (LPLIPAL2E120), EC 3.1.1.5
   2-Acyl-sn-glycero-3-phosphoethanolamine (n-C12:0) + H2O => laurate + sn-Glycero-3-phosphoethanolamine + H+  (cytosol)
   Genes: BN50_RS11315 or BN50_RS12665 or BN50_RS12875 or BN50_RS11595

170. Lysophospholipase L2 (2-acylglycerophosphoethanolamine, n-C14:0) (LPLIPAL2E140), EC 3.1.1.5
   2-Acyl-sn-glycero-3-phosphoethanolamine (n-C14:0) + H2O => sn-Glycero-3-phosphoethanolamine + H+ + tetradecanoate (n-C14:0)  (cytosol)
   Genes: BN50_RS11595 or BN50_RS12875 or BN50_RS12665 or BN50_RS11315

171. Lysophospholipase L2 (2-acylglycerophosphoethanolamine, n-C14:1) (LPLIPAL2E141), EC 3.1.1.5
   2-Acyl-sn-glycero-3-phosphoethanolamine (n-C14:1) + H2O => sn-Glycero-3-phosphoethanolamine + H+ + tetradecenoate (n-C14:1)  (cytosol)
   Genes: BN50_RS12875 or BN50_RS12665 or BN50_RS11315 or BN50_RS11595

172. Lysophospholipase L2 (2-acylglycerophosphoethanolamine, n-C16:0) (LPLIPAL2E160), EC 3.1.1.5
   2-Acyl-sn-glycero-3-phosphoethanolamine (n-C16:0) + H2O => sn-Glycero-3-phosphoethanolamine + H+ + Hexadecanoate (n-C16:0)  (cytosol)
   Genes: BN50_RS12875 or BN50_RS11315 or BN50_RS12665 or BN50_RS11595

173. Lysophospholipase L2 (2-acylglycerophosphoethanolamine, n-C16:1) (LPLIPAL2E161), EC 3.1.1.5
   2-Acyl-sn-glycero-3-phosphoethanolamine (n-C16:1) + H2O => sn-Glycero-3-phosphoethanolamine + H+ + Hexadecenoate (n-C16:1)  (cytosol)
   Genes: BN50_RS12665 or BN50_RS11315 or BN50_RS12875 or BN50_RS11595

174. Lysophospholipase L2 (2-acylglycerophosphoethanolamine, n-C18:0) (LPLIPAL2E180), EC 3.1.1.5
   2-Acyl-sn-glycero-3-phosphoethanolamine (n-C18:0) + H2O => sn-Glycero-3-phosphoethanolamine + H+ + octadecanoate (n-C18:0)  (cytosol)
   Genes: BN50_RS11315 or BN50_RS12665 or BN50_RS12875 or BN50_RS11595

175. Lysophospholipase L2 (2-acylglycerophosphoethanolamine, n-C18:1) (LPLIPAL2E181), EC 3.1.1.5
   2-Acyl-sn-glycero-3-phosphoethanolamine (n-C18:1) + H2O => sn-Glycero-3-phosphoethanolamine + H+ + octadecenoate (n-C18:1)  (cytosol)
   Genes: BN50_RS12665 or BN50_RS11315 or BN50_RS12875 or BN50_RS11595

176. Lysophospholipase L2 (2-acylglycerophosphoglycerol, n-C12:0) (LPLIPAL2G120), EC 3.1.1.5
   2-Acyl-sn-glycero-3-phosphoglycerol (n-C12:0) + H2O => laurate + Glycerophosphoglycerol + H+  (cytosol)
   Genes: BN50_RS11595 or BN50_RS11315 or BN50_RS12665 or BN50_RS12875

177. Lysophospholipase L2 (2-acylglycerophosphoglycerol, n-C14:0) (LPLIPAL2G140), EC 3.1.1.5
   2-Acyl-sn-glycero-3-phosphoglycerol (n-C14:0) + H2O => Glycerophosphoglycerol + H+ + tetradecanoate (n-C14:0)  (cytosol)
   Genes: BN50_RS12665 or BN50_RS11315 or BN50_RS12875 or BN50_RS11595

178. Lysophospholipase L2 (2-acylglycerophosphoglycerol, n-C14:1) (LPLIPAL2G141), EC 3.1.1.5
   2-Acyl-sn-glycero-3-phosphoglycerol (n-C14:1) + H2O => Glycerophosphoglycerol + H+ + tetradecenoate (n-C14:1)  (cytosol)
   Genes: BN50_RS12875 or BN50_RS12665 or BN50_RS11315 or BN50_RS11595

179. Lysophospholipase L2 (2-acylglycerophosphoglycerol, n-C16:0) (LPLIPAL2G160), EC 3.1.1.5
   2-Acyl-sn-glycero-3-phosphoglycerol (n-C16:0) + H2O => Glycerophosphoglycerol + H+ + Hexadecanoate (n-C16:0)  (cytosol)
   Genes: BN50_RS12875 or BN50_RS12665 or BN50_RS11315 or BN50_RS11595

180. Lysophospholipase L2 (2-acylglycerophosphoglycerol, n-C16:1) (LPLIPAL2G161), EC 3.1.1.5
   2-Acyl-sn-glycero-3-phosphoglycerol (n-C16:1) + H2O => Glycerophosphoglycerol + H+ + Hexadecenoate (n-C16:1)  (cytosol)
   Genes: BN50_RS12875 or BN50_RS12665 or BN50_RS11315 or BN50_RS11595

181. Lysophospholipase L2 (2-acylglycerophosphoglycerol, n-C18:0) (LPLIPAL2G180), EC 3.1.1.5
   2-Acyl-sn-glycero-3-phosphoglycerol (n-C18:0) + H2O => Glycerophosphoglycerol + H+ + octadecanoate (n-C18:0)  (cytosol)
   Genes: BN50_RS12875 or BN50_RS12665 or BN50_RS11315 or BN50_RS11595

182. Lysophospholipase L2 (2-acylglycerophosphoglycerol, n-C18:1) (LPLIPAL2G181), EC 3.1.1.5
   2-Acyl-sn-glycero-3-phosphoglycerol (n-C18:1) + H2O => Glycerophosphoglycerol + H+ + octadecenoate (n-C18:1)  (cytosol)
   Genes: BN50_RS12665 or BN50_RS11315 or BN50_RS12875 or BN50_RS11595